One subsystem of C3M06 (sirno/niche_expansion_data), a genome-scale metabolic model of an organism or community that the file does not name: 12 reactions and 9 genes.
The model file names no subsystems; reactions are grouped by the subsystem or pathway that their identifiers have in BiGG, VMH, KEGG or MetaCyc, so a group may be only a fragment of its pathway.

1. Murein D,D-carboxypeptidase (murein5p3p) (periplasm), EC 3.4.16.4
   H2O + Two linked disacharide pentapeptide and tripeptide murein units (uncrosslinked, middle of chain) => D-Alanine + Two linked disacharide tetrapeptide and tripeptide murein units (uncrosslinked, middle of chain)  (periplasm)
   Genes: SEED_fig_6666666_289278_peg_1302 or SEED_fig_6666666_289278_peg_4097 or SEED_fig_6666666_289278_peg_671

2. Murein L,D-carboxypeptidase (murein4p3p) (periplasm), EC 3.4.17.13
   H2O + Two linked disacharide tetrapeptide and tripeptide murein units (uncrosslinked, middle of chain) => D-Alanine + Two linked disacharide tripeptide murein units (uncrosslinked, middle of chain)  (periplasm)

3. Murein polymerizing transglycosylase
   2 Undecaprenyl-diphospho-N-acetylmuramoyl-(N-acetylglucosamine)-L-ala-D-glu-meso-2,6-diaminopimeloyl-D-ala-D-ala [cytosol] => 2 H+ [cytosol] + 2 Undecaprenyl diphosphate [cytosol] + Two linked disacharide pentapeptide murein units (uncrosslinked, middle of chain) [periplasm]
   Genes: SEED_fig_6666666_289278_peg_1060 or SEED_fig_6666666_289278_peg_1429 or SEED_fig_6666666_289278_peg_1676 or SEED_fig_6666666_289278_peg_3271 or (SEED_fig_6666666_289278_peg_1060 and SEED_fig_6666666_289278_peg_1429)

4. Murein crosslinking transpeptidase 1A:(A2pm->D-ala) (periplasm)
   Two linked disacharide pentapeptide murein units (uncrosslinked, middle of chain) => D-Alanine + Two disacharide linked murein units, pentapeptide crosslinked tetrapeptide (A2pm->D-ala) (middle of chain)  (periplasm)
   Genes: SEED_fig_6666666_289278_peg_1027

5. Murein D,D-carboxypeptidase (murein5px4p) (periplasm), EC 3.4.16.4
   H2O + Two disacharide linked murein units, pentapeptide crosslinked tetrapeptide (A2pm->D-ala) (middle of chain) => D-Alanine + Two disacharide linked murein units, tetrapeptide corsslinked tetrapeptide (A2pm->D-ala) (middle of chain)  (periplasm)
   Genes: SEED_fig_6666666_289278_peg_1302 or SEED_fig_6666666_289278_peg_4097 or SEED_fig_6666666_289278_peg_671

6. Murein crosslinking transpeptidase 1B:(A2pm->A2pm) (periplasm)
   Two linked disacharide pentapeptide murein units (uncrosslinked, middle of chain) => D-Alanyl-D-alanine + Two disacharide linked murein units, pentapeptide corsslinked tripeptide (A2pm->A2pm) (middle of chain)  (periplasm)
   Genes: SEED_fig_6666666_289278_peg_1027

7. Murein D,D-carboxypeptidase (murein5p5p) (periplasm), EC 3.4.16.4
   H2O + Two linked disacharide pentapeptide murein units (uncrosslinked, middle of chain) => D-Alanine + Two linked disacharide pentapeptide and tetrapeptide murein units (uncrosslinked, middle of chain)  (periplasm)
   Genes: SEED_fig_6666666_289278_peg_1302 or SEED_fig_6666666_289278_peg_4097 or SEED_fig_6666666_289278_peg_671

8. Murein D,D-carboxypeptidase (murein5p4p) (periplasm), EC 3.4.16.4
   H2O + Two linked disacharide pentapeptide and tetrapeptide murein units (uncrosslinked, middle of chain) => D-Alanine + Two linked disacharide tetrapeptide murein units (uncrosslinked, middle of chain)  (periplasm)
   Genes: SEED_fig_6666666_289278_peg_1302 or SEED_fig_6666666_289278_peg_4097 or SEED_fig_6666666_289278_peg_671

9. Murein L,D-carboxypeptidase (murein4p4p) (periplasm), EC 3.4.17.13
   H2O + Two linked disacharide tetrapeptide murein units (uncrosslinked, middle of chain) => D-Alanine + Two linked disacharide tetrapeptide and tripeptide murein units (uncrosslinked, middle of chain)  (periplasm)

10. Murein polymerizing transglycosylase 2 (three linked units)
   Undecaprenyl-diphospho-N-acetylmuramoyl-(N-acetylglucosamine)-L-ala-D-glu-meso-2,6-diaminopimeloyl-D-ala-D-ala [cytosol] + Two linked disacharide pentapeptide murein units (uncrosslinked, middle of chain) [periplasm] => H+ [cytosol] + Undecaprenyl diphosphate [cytosol] + Three linked disacharide pentapeptide murein units (uncrosslinked, middle of chain) [periplasm]
   Genes: SEED_fig_6666666_289278_peg_1060 or SEED_fig_6666666_289278_peg_1429 or SEED_fig_6666666_289278_peg_4690 or (SEED_fig_6666666_289278_peg_1060 and SEED_fig_6666666_289278_peg_1429)

11. Murein crosslinking transpeptidase 1A:(A2pm->D-ala) (periplasm)
   Three linked disacharide pentapeptide murein units (uncrosslinked, middle of chain) => 2 D-Alanine + Three disacharide linked murein units (pentapeptide crosslinked tetrapeptide (A2pm->D-ala) tetrapeptide corsslinked tetrapeptide (A2pm->D-ala)) (middle of chain)  (periplasm)
   Genes: SEED_fig_6666666_289278_peg_1027

12. Murein D,D-carboxypeptidase (murein5px4px4p) (periplasm), EC 3.4.16.4
   H2O + Three disacharide linked murein units (pentapeptide crosslinked tetrapeptide (A2pm->D-ala) tetrapeptide corsslinked tetrapeptide (A2pm->D-ala)) (middle of chain) => D-Alanine + Three disacharide linked murein units (tetrapeptide crosslinked tetrapeptide (A2pm->D-ala) & tetrapeptide corsslinked tetrapeptide (A2pm->D-ala)) (middle of chain)  (periplasm)
   Genes: SEED_fig_6666666_289278_peg_1302 or SEED_fig_6666666_289278_peg_4097 or SEED_fig_6666666_289278_peg_671

Subsystem: Murein Biosynthesis